# Protein export - Dehalobacter sp. DCA
KEGG pathway ded03060
Organism: Dehalobacter sp. DCA (Prokaryotes > Bacteria > Clostridia > Dehalobacter)
Genes are placed on KEGG's reference pathway by orthology. The organism may not use every step.
Class: Genetic Information Processing > Folding, sorting and degradation

## Genes
* secY (DHBDCA_p1868): Preprotein translocase secY subunit [K03076]
* DHBDCA_p1901: Preprotein translocase subunit SecE [K03073]
* DHBDCA_p2819: Preprotein translocase subunit SecG [K03075]
* DHBDCA_p849: Protein-export membrane protein SecD / Protein-export membrane protein SecF [K03072]
* DHBDCA_p848: Protein-export membrane protein SecD / Protein-export membrane protein SecF [K03074]
* DHBDCA_p850: Preprotein translocase subunit YajC [K03210]
* DHBDCA_p530: Preprotein translocase subunit YidC [K03217]
* DHBDCA_p2977: Inner membrane protein translocase component YidC, short form OxaI-like protein [K03217]
* DHBDCA_p2854: Protein export cytoplasm protein SecA ATPase RNA helicase [K03070; EC 7.4.2.8]
* secA2 (DHBDCA_p2922): Protein export cytoplasm protein SecA ATPase RNA helicase [K03070; EC 7.4.2.8]
* ffh (DHBDCA_p2139): Signal recognition particle, subunit Ffh SRP54 [K03106; EC 3.6.5.4]
* DHBDCA_p2145: Signal recognition particle receptor protein FtsY (alpha subunit) [K03110]
* arsA (DHBDCA_p135): Arsenite-activated ATPase ArsA [K01551; EC 7.3.2.7, 7.3.-.-]
* DHBDCA_p2346: Twin-arginine translocation protein TatA [K03116]
* DHBDCA_p1347: twin-arginine translocation protein, TatA/E family subunit [K03116]
* DHBDCA_p971: Twin-arginine translocation protein [K03116]
* DHBDCA_p974: Twin-arginine translocation protein [K03116]
* tatB (DHBDCA_p2343): Twin-arginine translocation protein [K03117]
* tatC (DHBDCA_p2344): Twin-arginine translocation protein TatC [K03118]
* tatC (DHBDCA_p975): Twin-arginine translocation protein TatC [K03118]
* DHBDCA_p611: Signal peptidase I [K03100; EC 3.4.21.89]
* DHBDCA_p955: Signal peptidase I [K03100; EC 3.4.21.89]
* DHBDCA_p1457: Lipoprotein signal peptidase [K03101; EC 3.4.23.36]
